AGORA2 Klebsiella pneumoniae subsp pneumoniae KPNIH16: Aminobenzoate degradation
Organism: Klebsiella pneumoniae subsp pneumoniae KPNIH16
9 reactions and 17 genes.
Reactions are grouped by the subsystem they have in other AGORA2 strains.

reaction | equation | compartment | EC | gene rule | PMID
4 hydroxybenzoate carboxy lyase phenol forming | 4-hydroxybenzoate + H+ <-> CO2 + Phenol | cytoplasm | - | KPNIH16_RS11895 | -
Aryl dialkyl phosphate hydrolase | Aryl dialkyl phosphate + H2O <-> Dialkyl phosphate + H+ + Phenol | cytoplasm | - | KPNIH16_RS09930 or WP_002923203.1 | -
4-Nitrophenyl phosphate phosphohydrolase | 4-nitrophenyl phosphate(2-) + H2O -> H+ + phosphate + 4-Hydroxynitrobenzene, p-Nitrophenol | cytoplasm | 3.1.3.1, 3.1.3.2, 3.1.3.41 | WP_002904861.1 or WP_002902516.1 or WP_002904854.1 or WP_004232385.1 or KPNIH16_RS23220 or WP_004151530.1 or WP_002895889.1 | -
ATP:anthranilate N-adenylyltransferase | anthranilate + ATP <-> N-Adenylylanthranilate + Diphosphate | cytoplasm | - | KPNIH16_RS07785 | -
4-aminobenzoate,NADPH:oxygen oxidoreductase (1-hydroxylating, decarboxylating) | 4-Aminobenzoate + 2 H+ + NADPH + O2 -> 4-Aminophenol + CO2 + H2O + NADP+ | cytoplasm | - | WP_002887467.1 or KPNIH16_RS20110 | -
4-aminobenzoate,NADH:oxygen oxidoreductase (1-hydroxylating, decarboxylating) | 4-Aminobenzoate + 2 H+ + NADH + O2 -> 4-Aminophenol + CO2 + H2O + NAD+ | cytoplasm | - | WP_002887467.1 or KPNIH16_RS20110 | -
Acylamide aminohydrolase | Benzamide + H2O -> benzoate + Ammonium | cytoplasm | 3.5.1.4 | KPNIH16_RS22715 or KPNIH16_RS21575 | -
Digallate acylhydrolase | Digallate + H2O <-> 2 Gallate + H+ | cytoplasm | - | WP_004151556.1 | -
Dihydrophloroglucinol hydrolase | Dihydrophloroglucinol + H2O <-> 3-Hydroxy-5-oxohexanoate + H+ | cytoplasm | - | KPNIH16_RS19890 | -

Genes: KPNIH16_RS11895, WP_002904861.1, WP_002902516.1, WP_002904854.1, WP_004232385.1, KPNIH16_RS23220, WP_004151530.1, WP_002895889.1, KPNIH16_RS07785, WP_002887467.1, KPNIH16_RS20110, KPNIH16_RS09930, WP_002923203.1, KPNIH16_RS22715, KPNIH16_RS21575, WP_004151556.1, KPNIH16_RS19890